One subsystem of blankName (saracardoso/Metabolic_Models), a genome-scale metabolic model of Homo sapiens: 4034 reactions and 586 genes (part 14 of 21).

2594. Lipid, Flip-Flop Intracellular Transport, EC 6.3.2.17
   farnesyl-PP [peroxisome] => farnesyl-PP [endoplasmic reticulum]
   Evidence: PMID 12121718, 12840657, 14713247 Closed in the default model.

2595. Blood Group Intracellular Transport
   Ley Glycolipid [extracellular] => Ley Glycolipid [cytosol] Closed in the default model.

2596. Blood Group Intracellular Transport
   Ley Glycolipid [Golgi apparatus] => Ley Glycolipid [cytosol] Closed in the default model.

2597. Blood Group Intracellular Transport
   Leb Glycolipid [extracellular] => Leb Glycolipid [cytosol] Closed in the default model.

2598. Blood Group Intracellular Transport, EC 3.2.1.51
   Leb Glycolipid [Golgi apparatus] => Leb Glycolipid [cytosol] Closed in the default model.

2599. Transport of Galactosyl Glucosyl Ceramide, EC 3.2.1.23
   Galactosyl Glucosyl Ceramide [cytosol] <=> Galactosyl Glucosyl Ceramide [Golgi apparatus]

2600. Transport of Galactosyl Glucosyl Ceramide, EC 3.2.1.23
   Galactosyl Glucosyl Ceramide [cytosol] <=> Galactosyl Glucosyl Ceramide [lysosome]

2601. Bile Acid Intracellular Transport
   glycocholate [peroxisome] => glycocholate [cytosol] Closed in the default model.

2602. MAR01852
   glycocholate [cytosol] + lepidimoide [cytosol] => glycocholate [extracellular] + lepidimoide [extracellular]
   Genes: SLC10A1
   Evidence: PMID 15975683 Closed in the default model.

2603. MAR08879
   glycocholate [extracellular] + HCO3- [cytosol] => glycocholate [cytosol] + HCO3- [extracellular]
   Genes: SLCO1A2 or SLCO1B3 or SLCO1B1 Closed in the default model.

2604. Bile Acid Intracellular Transport, EC 2.4.1.88
   glycocholate [extracellular] => glycocholate [cytosol] Closed in the default model.

2605. Transport of Guanosine-5'-Diphosphate, EC 2.1.2.10
   GDP [cytosol] => GDP [Golgi apparatus] Closed in the default model.

2606. Secretion of L-Glycerate, EC 1.2.3.5
   (S)-Glycerate [cytosol] => (S)-Glycerate [extracellular]
   Evidence: PMID 9604805

2607. Transport of Trans-Hexadec-2-Enoyl Coenzyme A
   (2E)-hexadecenoyl-CoA [cytosol] => (2E)-hexadecenoyl-CoA [peroxisome] Closed in the default model.

2608. H+/K+ Gastric/Non-Gastric P-ATPase And ABC ATPase, EC 3.6.3.10
   ATP [cytosol] + H2O [cytosol] + K+ [extracellular] => ADP [cytosol] + H+ [extracellular] + K+ [cytosol] + Pi [cytosol]
   Genes: ATP4A and ATP4B
   Evidence: PMID 2160952, 7900835 Closed in the default model.

2609. Hydroxymethylglutaryl Coenzyme A Reversible Peroxisomal Transport
   HMG-CoA [cytosol] => HMG-CoA [peroxisome]
   Evidence: PMID 14713247 Closed in the default model.

2610. H Transporter, Endoplasmic Reticulum
   H+ [cytosol] <=> H+ [endoplasmic reticulum]

2611. H Transporter, Peroxisome
   H+ [cytosol] => H+ [peroxisome] Closed in the default model.

2612. Lactose Transport from Golgi to Extracellular (Via Vesicle), EC 1.14.13.9
   lactose [Golgi apparatus] => lactose [extracellular] Closed in the default model.

2613. Transport of Lipoate  via Sodium Symport
   ATP [cytosol] + H2O [cytosol] + lipoic acid [extracellular] + Na+ [extracellular] => ADP [cytosol] + H+ [cytosol] + lipoic acid [cytosol] + Na+ [cytosol] + Pi [cytosol]
   Genes: SLC5A6
   Evidence: PMID 10329687, 10334869, 12646417, 15561972, 9516450 Closed in the default model.

2614. Lysophosphatidylcholine Transport
   2-lysolecithin pool [extracellular] <=> 2-lysolecithin pool [cytosol]
   Evidence: PMID 9430701

2615. Monoacylglycerol 2 Transport, EC 1.2.1.5
   1-acylglycerol-3P pool [extracellular] => 1-acylglycerol-3P pool [cytosol]
   Evidence: PMID 10344773 Closed in the default model.

2616. Sodium Transport (Uniport)
   Na+ [extracellular] => Na+ [cytosol]
   Genes: SLC5A1 or SLC5A5 or SLC5A3
   Evidence: PMID 10893432, 11024018, 11034615, 12679487, 12748858, 1372904, 15546855, 2490366, 7537337, 7789985, 8063771, 8559252, 8806637, 9341168 Closed in the default model.

2617. Sodium/Ammonium Proton Antiporter
   Na+ [cytosol] + NH4+ [extracellular] <=> Na+ [extracellular] + NH4+ [cytosol]
   Genes: SLC9A3 or SLC9A1 or SLC9A2
   Evidence: PMID 10444453, 12845533, 2536298, 2581505, 7631746, 8199403, 8595899

2618. Transport of Ammonium ion via Proton Antiport, EC 2.7.4.6
   H+ [extracellular] + NH4+ [cytosol] => H+ [cytosol] + NH4+ [extracellular]
   Genes: RHAG or RHBG
   Evidence: PMID 10444453, 11024028, 12920597, 1417776, 14966114, 15284342, 8595899 Closed in the default model.

2619. Fatty Acid Intracellular Transport
   octanoyl-CoA [cytosol] <=> octanoyl-CoA [peroxisome]

2620. Oxalate Transport Out of Peroxisome, EC 4.1.1.23
   oxalate [peroxisome] => oxalate [cytosol]
   Evidence: PMID 15240345 Closed in the default model.

2621. Phosphatidate Transport, Nuclear
   phosphatidate-LD-TAG pool [cytosol] => phosphatidate-LD-TAG pool [nucleus] Closed in the default model.

2622. Phosphatidylcholine Flippase, EC 3.6.3.1
   ATP [cytosol] + H2O [cytosol] + PC-LD pool [mitochondria] => ADP [cytosol] + H+ [cytosol] + PC-LD pool [cytosol] + Pi [cytosol]
   Genes: ATP10A
   Evidence: PMID 10856717, 11353404 Closed in the default model.

2623. MAR00476
   ATP [cytosol] + H2O [cytosol] + PC-LD pool [cytosol] => ADP [cytosol] + H+ [cytosol] + PC-LD pool [extracellular] + Pi [cytosol]
   Genes: ABCB4 or ABCA1
   Evidence: PMID 16858612 Closed in the default model.

2624. MAR00734
   PC-LD pool [cytosol] => PC-LD pool [Golgi apparatus] Closed in the default model.

2625. Transport of Phosphatidylcholine
   PC-LD pool [cytosol] => PC-LD pool [extracellular]

2626. Phosphatidylcholine Scramblase
   PC-LD pool [cytosol] => PC-LD pool [nucleus] Closed in the default model.

2627. Fatty Acid Transport via Diffusion, EC 1.14.99.1
   Phytanate [extracellular] <=> Phytanate [cytosol]

2628. Phosphate Transport, Endoplasmic Reticulum
   Pi [endoplasmic reticulum] => Pi [cytosol]
   Genes: SLC37A4
   Evidence: PMID 11879177 Closed in the default model.

2629. Phosphate Transporter, Peroxisome, EC 2.4.1.198
   Pi [cytosol] => Pi [peroxisome] Closed in the default model.

2630. Transport of Pristanal, Peroxisomal
   2(S)-pristanal [peroxisome] <=> 2(S)-pristanal [cytosol]

2631. Transport of Pristanic Acid, Peroxisomal, EC 1.13.11.27
   pristanic acid [peroxisome] => pristanic acid [cytosol] Closed in the default model.

2632. Transport (ATP-Dependent) into Extracellular Space
   ATP [cytosol] + H2O [cytosol] + pristanic acid [cytosol] => ADP [cytosol] + H+ [cytosol] + Pi [cytosol] + pristanic acid [extracellular]
   Evidence: PMID 9831619, 5555776, 23104810

2633. Fatty Acid Retinol Efflux
   retinyl-ester [cytosol] => retinyl-ester [extracellular]
   Evidence: PMID 1503811

2634. Fatty Acid Retinol Efflux (9-Cis)
   Fatty Acid 9-Cis-Retinol [cytosol] => Fatty Acid 9-Cis-Retinol [extracellular]
   Evidence: PMID 1503811 Closed in the default model.

2635. Ser/Thr Transport (from Golgi to Lysosome)
   Protein-Linked Serine Or Threonine Residue (O-Glycosylation Site) [Golgi apparatus] <=> Protein-Linked Serine Or Threonine Residue (O-Glycosylation Site) [lysosome]
   Evidence: PMID 10811962, 11161786

2636. Bile Acid Intracellular Transport, EC 3.2.1.26
   taurocholate [peroxisome] => taurocholate [cytosol] Closed in the default model.

2637. Bile Acid Intracellular Transport
   taurochenodeoxycholate [peroxisome] => taurochenodeoxycholate [cytosol] Closed in the default model.

2638. Thiamine Diphosphate Transport in via Anion Antiport, Mitochondria
   2 H2O [mitochondria] + thiamin-PP [cytosol] => 2 H2O [cytosol] + thiamin-PP [mitochondria]
   Evidence: PMID 12014993

2639. Thiamine Triphosphate Transport in via Anion Antiport
   3 H2O [extracellular] + thiamin-PPP [cytosol] => 3 H2O [cytosol] + thiamin-PPP [extracellular]
   Genes: SLC19A1
   Evidence: PMID 10542220, 14770311 Closed in the default model.

2640. Fatty Acid Intracellular Transport
   (5Z,8Z,11Z,14Z,17Z)-eicosapentaenoyl-CoA [cytosol] => (5Z,8Z,11Z,14Z,17Z)-eicosapentaenoyl-CoA [peroxisome] Closed in the default model.

2641. 27 Hydroxy Cholesterol Transport
   26-hydroxycholesterol [endoplasmic reticulum] => 26-hydroxycholesterol [mitochondria] Closed in the default model.

2642. Transport of 26-Hydroxycholesterol, Intracellular
   26-hydroxycholesterol [mitochondria] => 26-hydroxycholesterol [cytosol] Closed in the default model.

2643. Transport of 26-Hydroxycholesterol, Extracellular Space, within Lipoproteins
   26-hydroxycholesterol [cytosol] => 26-hydroxycholesterol [extracellular]
   Evidence: PMID 10998465

2644. 24 Trihydroxy Cholesterol Transport, EC 6.2.1.7
   cholest-5-ene-3beta,7alpha,24(S)-triol [endoplasmic reticulum] => cholest-5-ene-3beta,7alpha,24(S)-triol [cytosol] Closed in the default model.

2645. 24 Trihydroxy Cholesterol Transport, EC 6.2.1.7
   cholest-5-ene-3beta,7alpha,24(S)-triol [cytosol] => cholest-5-ene-3beta,7alpha,24(S)-triol [extracellular] Closed in the default model.

2646. 25 Trihydroxy Cholesterol Transport, EC 6.2.1.7
   cholest-5-ene-3beta,7alpha,25-triol [endoplasmic reticulum] => cholest-5-ene-3beta,7alpha,25-triol [cytosol] Closed in the default model.

2647. 25 Trihydroxy Cholesterol Transport, EC 6.2.1.7
   cholest-5-ene-3beta,7alpha,25-triol [cytosol] => cholest-5-ene-3beta,7alpha,25-triol [extracellular] Closed in the default model.

2648. 27 Trihydroxy Cholesterol Transport
   cholest-5-ene-3beta,7alpha,27-triol [endoplasmic reticulum] => cholest-5-ene-3beta,7alpha,27-triol [cytosol] Closed in the default model.

2649. 27 Trihydroxy Cholesterol Transport
   cholest-5-ene-3beta,7alpha,27-triol [cytosol] => cholest-5-ene-3beta,7alpha,27-triol [extracellular] Closed in the default model.

2650. Transport Reaction
   arachidonate [lysosome] => arachidonate [endoplasmic reticulum]
   Evidence: PMID 11023036, 12739169, 12856180, 12883891, 1554704, 18021224, 4553030, 793184, 8725559, 8781017 Closed in the default model.

2651. Transport Reaction
   palmitate [lysosome] => palmitate [endoplasmic reticulum]
   Evidence: PMID 11023036, 12739169, 12856180, 12883891, 1554704, 18021224, 4553030, 793184, 8725559, 8781017 Closed in the default model.

2652. Solute Carrier Family 27 (Fatty Acid Transporter), Member 5 Tcdb:4.C.1.1.5 Tcdb:4.C.1.1.8
   stearidonic acid [lysosome] => stearidonic acid [endoplasmic reticulum]
   Genes: SLC27A5
   Evidence: PMID 11023036, 12739169, 12856180, 12883891, 1554704, 18021224, 4553030, 793184, 8725559, 8781017 Closed in the default model.

2653. Vesicular Transport
   linoleate [lysosome] => linoleate [endoplasmic reticulum]
   Evidence: PMID 11023036, 12739169, 12856180, 12883891, 1554704, 18021224, 4553030, 793184, 8725559, 8781017 Closed in the default model.

2654. Postulated Transport Reaction
   choloyl-CoA [endoplasmic reticulum] <=> choloyl-CoA [cytosol]
   Evidence: PMID 10884298, 6469982

2655. MAR01656
   choloyl-CoA [cytosol] => choloyl-CoA [peroxisome]
   Evidence: PMID 10884298, 6469982 Closed in the default model.

2656. MAR07758
   choloyl-CoA [cytosol] + H+ [inner mitochondria] => choloyl-CoA [mitochondria] + H+ [mitochondria]
   Genes: DBI

2657. Postulated Transport Reaction
   25(R)DHCA-CoA [endoplasmic reticulum] + ATP [endoplasmic reticulum] + H2O [endoplasmic reticulum] => 25(R)DHCA-CoA [peroxisome] + ADP [endoplasmic reticulum] + H+ [endoplasmic reticulum] + Pi [endoplasmic reticulum]
   Evidence: PMID 12543708, 17034878 Closed in the default model.

2658. Vesicular Transport
   ATP [peroxisome] + H2O [peroxisome] + taurocholate [peroxisome] => ADP [peroxisome] + H+ [peroxisome] + Pi [peroxisome] + taurocholate [extracellular]
   Evidence: PMID 12663868, 14716480, 15209530, 15297262, 1599411, 17416343, 9068608 Closed in the default model.

2659. Vesicular Transport
   ATP [peroxisome] + H2O [peroxisome] + taurochenodeoxycholate [peroxisome] => ADP [peroxisome] + H+ [peroxisome] + Pi [peroxisome] + taurochenodeoxycholate [extracellular]
   Evidence: PMID 15297262, 17416343 Closed in the default model.

2660. Vesicular Transport, EC 3.1.1.13
   gamma-linolenate [lysosome] => gamma-linolenate [endoplasmic reticulum]
   Evidence: PMID 11023036, 12739169, 12856180, 12883891, 1554704, 18021224, 4553030, 793184, 8725559, 8781017 Closed in the default model.

2661. Vesicular Transport, EC 3.1.1.13
   oleate [lysosome] => oleate [endoplasmic reticulum]
   Evidence: PMID 11023036, 12739169, 12856180, 12883891, 1554704, 18021224, 4553030, 793184, 8725559, 8781017 Closed in the default model.

2662. Vesicular Transport, EC 3.1.1.13
   palmitolate [lysosome] => palmitolate [endoplasmic reticulum]
   Evidence: PMID 11023036, 12739169, 12856180, 12883891, 1554704, 18021224, 4553030, 793184, 8725559, 8781017 Closed in the default model.

2663. Vesicular Transport
   linolenate [lysosome] => linolenate [endoplasmic reticulum]
   Evidence: PMID 11023036, 12739169, 12856180, 12883891, 1554704, 18021224, 4553030, 793184, 8725559, 8781017 Closed in the default model.

2664. Vesicular Transport
   dihomo-gamma-linolenate [lysosome] => dihomo-gamma-linolenate [endoplasmic reticulum]
   Evidence: PMID 11023036, 12739169, 12856180, 12883891, 1554704, 18021224, 4553030, 793184, 8725559, 8781017 Closed in the default model.

2665. Free Diffusion, EC 4.2.1.1
   formaldehyde [extracellular] <=> formaldehyde [cytosol]
   Evidence: PMID 10938543, 11493685, 12713833, 12747791, 14640555, 17259996, 17504134, 17826101, 7011879, 7672338

2666. MAR08532
   formaldehyde [cytosol] => formaldehyde [mitochondria] Closed in the default model.

2667. MAR03867
   formaldehyde [cytosol] => formaldehyde [peroxisome] Closed in the default model.

2668. MAR08531
   formaldehyde [cytosol] => formaldehyde [lysosome] Closed in the default model.

2669. Facilitated Diffusion, EC 4.2.1.1
   Pi [cytosol] => Pi [extracellular]
   Evidence: PMID 10938543, 11493685, 12713833, 12747791, 14640555, 17259996, 17504134, 17826101, 7011879, 7672338

2670. Postulated Transport Reaction, EC 2.3.1.86
   palmitoleoyl-CoA [cytosol] <=> palmitoleoyl-CoA [mitochondria]

2671. Utilized Transport
   gamma-linolenoyl-CoA [cytosol] => gamma-linolenoyl-CoA [endoplasmic reticulum]
   Evidence: PMID 10049700, 10574970, 11389679, 11557028, 11564694, 12824232, 12930836, 14574404, 16288981, 911815 Closed in the default model.

2672. Utilized Transport
   dihomo-gamma-linolenoyl-CoA [cytosol] <=> dihomo-gamma-linolenoyl-CoA [endoplasmic reticulum]
   Evidence: PMID 10049700, 10574970, 11389679, 11557028, 11564694, 12824232, 12930836, 14574404, 16288981, 911815

2673. Phosphate Transport In/Out via Na+ Symporter
   1.5 Na+ [extracellular] + Pi [extracellular] => 1.5 Na+ [cytosol] + Pi [cytosol]
   Genes: SLC20A1 or SLC20A2
   Evidence: PMID 12759754 Closed in the default model.

2674. Transport of Acetylcarnitine from Peroxisomes to Cytosol
   O-acetylcarnitine [peroxisome] => O-acetylcarnitine [cytosol]
   Genes: SLC25A20
   Evidence: PMID 11257506 Closed in the default model.

2675. O-Acetylcarnintine Transport into Mitochondria via Diffusion, EC 3.1.3.2
   O-acetylcarnitine [cytosol] <=> O-acetylcarnitine [mitochondria]
   Genes: SLC25A20
   Evidence: PMID 14598172, 977593

2676. Transport of O-Acetylcarnitine
   Na+ [cytosol] + O-acetylcarnitine [cytosol] => Na+ [extracellular] + O-acetylcarnitine [extracellular]
   Genes: SLC22A5 Closed in the default model.

2677. Transport of Acetyl Carnitine
   O-acetylcarnitine [extracellular] <=> O-acetylcarnitine [cytosol]

2678. Transport of Dimethylnonanoylcarnitine from Peroxisomes to Cytosol
   4,8-dimethylnonanoylcarnitine [peroxisome] => 4,8-dimethylnonanoylcarnitine [cytosol]
   Genes: SLC25A20 Closed in the default model.

2679. Transport of Docosapentenoylcoa into Peroxisomes.
   (4Z,7Z,10Z,13Z,16Z)-docosapentaenoyl-CoA [cytosol] + ATP [cytosol] + H2O [cytosol] => (4Z,7Z,10Z,13Z,16Z)-docosapentaenoyl-CoA [peroxisome] + ADP [cytosol] + H+ [cytosol] + Pi [cytosol]
   Genes: ABCD1 and ABCD2
   Evidence: PMID 18854420 Closed in the default model.

2680. Transport of 13-Docosenoylcoa into Peroxisomes
   ATP [cytosol] + H2O [cytosol] + 13-Docosenoyl Coenzyme A [cytosol] => ADP [cytosol] + H+ [cytosol] + Pi [cytosol] + 13-Docosenoyl Coenzyme A [peroxisome]
   Genes: ABCD1 and ABCD2
   Evidence: PMID 18854420 Closed in the default model.

2681. Transport of Behenoylcoa into Peroxisomes
   ATP [cytosol] + docosanoyl-CoA [cytosol] + H2O [cytosol] => ADP [cytosol] + docosanoyl-CoA [peroxisome] + H+ [cytosol] + Pi [cytosol]
   Genes: ABCD1 and ABCD2
   Evidence: PMID 18854420 Closed in the default model.

2682. Transport of Nervonylcoa into Peroxisomes
   (15Z)-tetracosenoyl-CoA [cytosol] + ATP [cytosol] + H2O [cytosol] => (15Z)-tetracosenoyl-CoA [peroxisome] + ADP [cytosol] + H+ [cytosol] + Pi [cytosol]
   Genes: ABCD1 and ABCD2
   Evidence: PMID 18854420 Closed in the default model.

2683. Transport of Phytanoylcoa from Cytosol to Peroxisomes.
   ATP [cytosol] + H2O [cytosol] + phytanoyl-CoA [cytosol] => ADP [cytosol] + H+ [cytosol] + phytanoyl-CoA [peroxisome] + Pi [cytosol]
   Genes: ABCD3
   Evidence: PMID 11356164 Closed in the default model.

2684. Transport of Stearidonylcoa into Peroxisomes.
   (6Z,9Z,12Z,15Z)-octadecatetraenoyl-CoA [cytosol] + ATP [cytosol] + H2O [cytosol] => ADP [cytosol] + H+ [cytosol] + Pi [cytosol] + (6Z,9Z,12Z,15Z)-octadecatetraenoyl-CoA [peroxisome]
   Genes: ABCD1 Closed in the default model.

2685. Transport of Alanylalanine by the Apical Pept1 Amino Acid Transporters
   H+ [extracellular] + D-alanyl-D-alanine [extracellular] => H+ [cytosol] + D-alanyl-D-alanine [cytosol]
   Genes: SLC15A1
   Evidence: PMID 7858848, 14965252, 14977407, 10330047 Closed in the default model.

2686. Transport of L-Carnosine by the Apical Pept1 Amino Acid Transporters
   H+ [extracellular] + carnosine [extracellular] => carnosine [cytosol] + H+ [cytosol]
   Genes: SLC15A1
   Evidence: PMID 7858848, 14965252, 14977407, 10330047 Closed in the default model.

2687. Transport of Carnosine
   carnosine [extracellular] <=> carnosine [cytosol]

2688. Transport of Glycyl-Glycine by the Apical Pept1 Amino Acid Transporters
   Glycyl-Glycine [extracellular] => Glycyl-Glycine [cytosol]
   Genes: SLC15A1
   Evidence: PMID 7858848, 14965252, 14977407, 10330047 Closed in the default model.

2689. Hydrolysis of Glycylycine for Uptake
   H2O + Glycyl-Glycine => 2 glycine  (cytosol)
   Genes: CNDP2 or CNDP1
   Evidence: PMID 6993048, 4652039, 4919261, 20178671, 12473676 Closed in the default model.

2690. Transport of Glycylphenylalanine by the Apical Pept1 Amino Acid Transporters
   H+ [extracellular] + Glycyl-Phenylalanine [extracellular] => H+ [cytosol] + Glycyl-Phenylalanine [cytosol]
   Genes: SLC15A1
   Evidence: PMID 7858848, 14965252, 14977407, 10330047 Closed in the default model.

2691. Transport of Glycylsarcosine by the Apical Pept1 Amino Acid Transporters
   H+ [extracellular] + Glycylsarcosine [extracellular] => H+ [cytosol] + Glycylsarcosine [cytosol]
   Genes: SLC15A1
   Evidence: PMID 7858848, 14965252, 14977407, 10330047 Closed in the default model.

2692. Hydrolysis of Glycylsarcosine for Uptake
   H2O + Glycylsarcosine => glycine + sarcosine  (cytosol)
   Genes: TPP1
   Evidence: PMID 6746633, 4778946, 7171621, 3293467 Closed in the default model.

2693. MAR04982
   sarcosine [cytosol] <=> sarcosine [extracellular]
   Evidence: PMID 11004451, 4684694, 5096515, 7388024

2694. MAR08731
   sarcosine [cytosol] => sarcosine [mitochondria] Closed in the default model.

2695. MAR03850
   sarcosine [cytosol] => sarcosine [peroxisome] Closed in the default model.

2696. Transport of L-Histidine by Hpt3 Or Hpt4 Peptide Transporters
   H+ [lysosome] + histidine [lysosome] => H+ [cytosol] + histidine [cytosol]
   Genes: SLC15A3 or SLC15A4
   Evidence: PMID 16289537, 12905028, 17681807

2697. Transport of Leucylglycine by the Apical Pept1 Amino Acid Transporters
   H+ [extracellular] + Leucyl-Glycine [extracellular] => H+ [cytosol] + Leucyl-Glycine [cytosol]
   Genes: SLC15A1
   Evidence: PMID 7858848, 14965252, 14977407, 10330047 Closed in the default model.

2698. Hydrolysis of Leucylglycine
   H2O + Leucyl-Glycine => glycine + leucine  (cytosol) Closed in the default model.

2699. Efflux of Alpha-Tocopherol into the Lyphatics in Chylomicrons
   alpha-tocopherol [cytosol] + ATP [cytosol] + H2O [cytosol] => ADP [cytosol] + alpha-tocopherol [extracellular] + H+ [cytosol] + Pi [cytosol]
   Genes: ABCA1
   Evidence: PMID 15213020, 17320165 Closed in the default model.

2700. Transport of 3Aib_D into Mitochondria
   D-3-amino-isobutanoate [cytosol] <=> D-3-amino-isobutanoate [mitochondria]

2701. Diffusion of S-Adenosyl-L-Homocysteine
   SAH [mitochondria] <=> SAH [cytosol]
   Evidence: PMID 8283303

2702. Transport of Q10
   ubiquinone [extracellular] <=> ubiquinone [cytosol]

2703. Transport of dATP into Mitochondria
   dATP [cytosol] => dATP [mitochondria]
   Evidence: PMID 16816105, 17403938

2704. Transport of dCTP into Mitochondria
   dCTP [cytosol] => dCTP [mitochondria]
   Evidence: PMID 16816105, 17403938 Closed in the default model.

2705. Transport of dGTP into Mitochondria
   dGTP [cytosol] => dGTP [mitochondria]
   Evidence: PMID 16816105, 17403938 Closed in the default model.

2706. Transport of Dihydroxyacetone Phosphate into Cytosol
   DHAP [mitochondria] => DHAP [cytosol] Closed in the default model.

2707. MAR04393
   DHAP [cytosol] <=> DHAP [peroxisome]
   Evidence: PMID 17045662

2708. Transport of Dihydroxyacetone Phosphate
   DHAP [extracellular] <=> DHAP [cytosol]

2709. Transport of dTTP into Mitochondria
   dTTP [cytosol] => dTTP [mitochondria]
   Evidence: PMID 16816105, 17403938 Closed in the default model.

2710. Acid Phosphatase (FMN), Extracellular
   H2O + FMN => Pi + riboflavin  (extracellular)
   Genes: ACP1 or ALPI Closed in the default model.

2711. MAR06505
   riboflavin [cytosol] <=> riboflavin [extracellular]

2712. MAR08730
   ATP [cytosol] + H2O [cytosol] + riboflavin [extracellular] => ADP [cytosol] + H+ [cytosol] + Pi [cytosol] + riboflavin [cytosol]
   Genes: SLC52A3 Closed in the default model.

2713. Secretion of Riboflavin
   ATP [cytosol] + H2O [cytosol] + riboflavin [cytosol] => ADP [cytosol] + H+ [cytosol] + Pi [cytosol] + riboflavin [extracellular]
   Genes: SLC52A1 or SLC52A2
   Evidence: PMID 21854757, 20463145 Closed in the default model.

2714. K Transport
   H+ [cytosol] + K+ [extracellular] => H+ [extracellular] + K+ [cytosol] Closed in the default model.

2715. Transport of NAD into Mitochondria
   NAD+ [cytosol] => NAD+ [mitochondria] Closed in the default model.

2716. (R)-Pantetheine Amidohydrolase
   H2O + pantetheine => pantothenate + cysteamine  (extracellular)

2717. Cysteamine:Oxygen Oxidoreductase, Extracellular
   O2 + cysteamine => H+ + hypotaurine  (extracellular) Closed in the default model.

2718. MAR04721
   Na+ [extracellular] + pantothenate [extracellular] => Na+ [cytosol] + pantothenate [cytosol]
   Genes: SLC5A6
   Evidence: PMID 10334869, 12603856, 17024033, 9516450 Closed in the default model.

2719. Release of Pantothenate
   pantothenate [cytosol] => pantothenate [extracellular]
   Evidence: PMID 21749321 Closed in the default model.

2720. MAR08930
   ATP [cytosol] + H2O [cytosol] + 2 Na+ [extracellular] + pantothenate [extracellular] => ADP [cytosol] + H+ [cytosol] + 2 Na+ [cytosol] + pantothenate [cytosol] + Pi [cytosol]
   Genes: SLC5A6 Closed in the default model.

2721. Transport of (R)-Pantothenate
   pantothenate [extracellular] <=> pantothenate [cytosol]

2722. MAR09607
   2 Na+ [extracellular] + pantothenate [extracellular] => 2 Na+ [cytosol] + pantothenate [cytosol]
   Genes: SLC5A6 Closed in the default model.

2723. Pantothenate Sodium Symporter Ii
   ATP [cytosol] + H2O [cytosol] + Na+ [extracellular] + pantothenate [extracellular] => ADP [cytosol] + H+ [cytosol] + Na+ [cytosol] + pantothenate [cytosol] + Pi [cytosol]
   Genes: SLC5A6
   Evidence: PMID 10329687, 10334869, 12646417, 15561972, 9516450 Closed in the default model.

2724. Diphopshate Transporter, Mitochondrial
   PPi [cytosol] => PPi [mitochondria] Closed in the default model.

2725. Phosphopantetheine Adenylyltransferase, Extracellular
   ATP + H+ + phosphopantetheine => PPi + dephospho-CoA  (extracellular) Closed in the default model.

2726. Transport of Ubiquinol into Lymph
   ubiquinol [cytosol] <=> ubiquinol [extracellular]
   Evidence: PMID 17482886

2727. Secretion of Sulfocysteine into Extracellular Space
   S-Sulfo-L-Cysteine [cytosol] => S-Sulfo-L-Cysteine [extracellular]
   Evidence: PMID 2621485 Closed in the default model.

2728. Transport of Ubiquinol into Cytosol
   ubiquinol [mitochondria] <=> ubiquinol [cytosol]

2729. Transport of Ubiquinone into Mitochondria
   ubiquinone [cytosol] <=> ubiquinone [mitochondria]

2730. Transport of 3- (4-Hydroxyphenyl)Pyruvate
   4-hydroxyphenylpyruvate [extracellular] <=> 4-hydroxyphenylpyruvate [cytosol]

2731. MAR06781
   4-hydroxyphenylpyruvate [cytosol] + H+ [cytosol] => 4-hydroxyphenylpyruvate [mitochondria] + H+ [mitochondria] Closed in the default model.

2732. Transport of 3-Methyl-2-Oxobutanoate
   3-methyl-2-oxobutyrate [extracellular] <=> 3-methyl-2-oxobutyrate [cytosol]

2733. MAR03746
   3-methyl-2-oxobutyrate [cytosol] => 3-methyl-2-oxobutyrate [mitochondria] Closed in the default model.

2734. 3-Methyl-2-Oxobutanoate Mitochondrial Transport via Proton Symport
   3-methyl-2-oxobutyrate [cytosol] + H+ [cytosol] => 3-methyl-2-oxobutyrate [mitochondria] + H+ [mitochondria]
   Evidence: PMID 8428987 Closed in the default model.

2735. Transport of 3-Methyl-2-Oxopentanoate
   2-oxo-3-methylvalerate [extracellular] <=> 2-oxo-3-methylvalerate [cytosol]

2736. MAR08093
   2-oxo-3-methylvalerate [cytosol] + H+ [cytosol] => 2-oxo-3-methylvalerate [mitochondria] + H+ [mitochondria] Closed in the default model.

2737. Transport of 4-Methyl-2-Oxopentanoate
   4-methyl-2-oxopentanoate [extracellular] <=> 4-methyl-2-oxopentanoate [cytosol]

2738. MAR08099
   4-methyl-2-oxopentanoate [cytosol] + H+ [cytosol] => 4-methyl-2-oxopentanoate [mitochondria] + H+ [mitochondria]

2739. Transport of 5-S-Methyl-5-Thioadenosine
   5-methylthioadenosine [extracellular] => 5-methylthioadenosine [cytosol] Closed in the default model.

2740. Transport of 5-Oxoprolinate
   2 Na+ [extracellular] + 5-oxoproline [extracellular] <=> 5-oxoproline [cytosol] + 2 Na+ [cytosol]

2741. Transport of S-Adenosyl-L-Homocysteine
   SAH [extracellular] <=> SAH [cytosol]

2742. Transport of 5-Amino-1- (5-Phospho-D-Ribosyl)Imidazole-4-Carboxamide, EC 1.1.1.44
   AICAR [extracellular] <=> AICAR [cytosol]

2743. Transport of Anthranilate
   anthranilate [extracellular] <=> anthranilate [cytosol]

2744. Transport of N-Carbamoyl-L-Aspartate
   N-carbamoyl-L-aspartate [extracellular] => N-carbamoyl-L-aspartate [cytosol] Closed in the default model.

2745. Transport of Glyceraldehyde
   Na+ [extracellular] + glyceraldehyde [extracellular] <=> glyceraldehyde [cytosol] + Na+ [cytosol]

2746. Transport of L-Kynurenine
   kynurenine [extracellular] => kynurenine [cytosol]
   Genes: SLC43A1 or SLC43A2 Closed in the default model.

2747. Transport of 3-Ureidopropionate
   H+ [extracellular] + 3-ureidopropionate [extracellular] => 3-ureidopropionate [cytosol] + H+ [cytosol] Closed in the default model.

2748. Transport of 3-Ureidopropionate
   3-ureidopropionate [extracellular] => 3-ureidopropionate [cytosol] Closed in the default model.

2749. Transport of 3-Hydroxyanthranilate
   3-hydroxyanthranilate [extracellular] <=> 3-hydroxyanthranilate [cytosol]

2750. Transport of 2-Phospho-D-Glycerate
   2-phospho-D-glycerate [extracellular] <=> 2-phospho-D-glycerate [cytosol]

2751. Transport of Choline Phosphate
   phosphocholine [extracellular] <=> phosphocholine [cytosol]

2752. MAR08244
   phosphocholine [cytosol] => phosphocholine [lysosome] Closed in the default model.

2753. MAR08243
   phosphocholine [cytosol] => phosphocholine [Golgi apparatus] Closed in the default model.

2754. Choline Phosphate Intracellular Transport
   phosphocholine [cytosol] => phosphocholine [nucleus] Closed in the default model.

2755. Transport of Cystine
   L-cystathionine [extracellular] <=> L-cystathionine [cytosol]

2756. Transport of dCMP
   dCMP [extracellular] <=> dCMP [cytosol]

2757. DCMPtm
   dCMP [mitochondria] <=> dCMP [cytosol]

2758. Transport of Dimethylglycine
   dimethylglycine [extracellular] <=> dimethylglycine [cytosol]

2759. MAR08438
   dimethylglycine [cytosol] => dimethylglycine [mitochondria] Closed in the default model.

2760. Transport of Fumarate
   fumarate [extracellular] <=> fumarate [cytosol]

2761. MAR03971
   fumarate [cytosol] + Pi [mitochondria] => fumarate [mitochondria] + Pi [cytosol]
   Genes: SLC25A10 Closed in the default model.

2762. MAR06521
   fumarate [cytosol] + thiosulfate [mitochondria] => fumarate [mitochondria] + thiosulfate [cytosol]
   Genes: SLC25A10 Closed in the default model.

2763. MAR08741
   fumarate [cytosol] + sulfite [mitochondria] => fumarate [mitochondria] + sulfite [cytosol]
   Genes: SLC25A10 Closed in the default model.

2764. MAR08742
   fumarate [cytosol] + sulfate [mitochondria] => fumarate [mitochondria] + sulfate [cytosol]
   Genes: SLC25A10 Closed in the default model.

2765. Transport of Glycerophosphocholine
   sn-glycerol-3-PC [extracellular] <=> sn-glycerol-3-PC [cytosol]

2766. Transport of D-Glucuronate
   glucuronate [extracellular] <=> glucuronate [cytosol]

2767. MAR08887
   glucuronate [cytosol] + H+ [cytosol] <=> glucuronate [lysosome] + H+ [lysosome]
   Genes: SLC17A5

2768. MAR08886
   glucuronate [cytosol] => glucuronate [endoplasmic reticulum]

2769. Transport of Xanthine
   xanthine [extracellular] <=> xanthine [cytosol]

2770. MAR04647
   xanthine [cytosol] => xanthine [peroxisome] Closed in the default model.

2771. Transport of XMP
   xanthosine-5-phosphate [extracellular] <=> xanthosine-5-phosphate [cytosol]

2772. Transport of Xanthosine
   xanthosine [extracellular] <=> xanthosine [cytosol]

2773. Transport of 3-Phospho-D-Glycerate
   3-phospho-D-glycerate [extracellular] <=> 3-phospho-D-glycerate [cytosol]

2774. MAR04367
   3-phospho-D-glycerate [cytosol] <=> 3-phospho-D-glycerate [mitochondria]
   Evidence: PMID 4358819

2775. Transport of UDP-Glucuronate
   UDP-glucuronate [extracellular] <=> UDP-glucuronate [cytosol]

2776. MAR07568, EC 2.4.1.212
   UDP-glucuronate [cytosol] + UDP-N-acetylglucosamine [cytosol] => 2 H+ [cytosol] + hyaluronan biosynthesis, precursor 1 [extracellular] + 2 UDP [cytosol]
   Genes: HAS3 or HAS1 or HAS2 Closed in the default model.

2777. MAR07569, EC 2.4.1.212
   hyaluronan biosynthesis, precursor 1 [extracellular] + UDP-glucuronate [cytosol] + UDP-N-acetylglucosamine [cytosol] => 2 H+ [cytosol] + hyaluronate [extracellular] + 2 UDP [cytosol]
   Genes: HAS3 or HAS1 or HAS2 Closed in the default model.

2778. MAR07570
   hyaluronate [extracellular] => hyaluronate [lysosome]

2779. MAR04123
   UDP-glucuronate [cytosol] => UDP-glucuronate [endoplasmic reticulum]
   Evidence: PMID 16611737, 18307097 Closed in the default model.

2780. Transport of IMP
   IMP [extracellular] <=> IMP [cytosol]

2781. Transport of Glycerophosphoric Acid
   sn-glycerol-3-phosphate [extracellular] <=> sn-glycerol-3-phosphate [cytosol]

2782. MAR06389
   Pi [mitochondria] + sn-glycerol-3-phosphate [cytosol] => Pi [cytosol] + sn-glycerol-3-phosphate [mitochondria]
   Genes: SLC37A1
   Evidence: PMID 12811562 Closed in the default model.

2783. MAR08891
   sn-glycerol-3-phosphate [cytosol] => sn-glycerol-3-phosphate [mitochondria]

2784. MAR05414
   sn-glycerol-3-phosphate [cytosol] <=> sn-glycerol-3-phosphate [peroxisome]
   Evidence: PMID 17045662

2785. Formation of Glycerol-3-Phosphate, EC 3.1.1.4
   Glycerol 2-Phosphate <=> sn-glycerol-3-phosphate  (cytosol)
   Evidence: PMID 182119, 3829393

2786. Transport of Nicotinate D-Ribonucleotide
   nicotinate ribonucleotide [extracellular] <=> nicotinate ribonucleotide [cytosol]

2787. MAR04275
   nicotinate ribonucleotide [cytosol] => nicotinate ribonucleotide [nucleus] Closed in the default model.

2788. Transport of Orotidylic Acid
   orotidine-5-phosphate [extracellular] <=> orotidine-5-phosphate [cytosol]

2789. Heme Transport by ABCg2
   ATP [cytosol] + H2O [cytosol] + heme [cytosol] => ADP [cytosol] + H+ [cytosol] + heme [extracellular] + Pi [cytosol]
   Genes: ABCG2 Closed in the default model.

2790. Transport of L-Arginosuccinic Acid
   argininosuccinate [cytosol] => argininosuccinate [extracellular]

2791. Transport of Azelaic Acid (C08261, Azelate), Extracellular
   azelaic acid [cytosol] <=> azelaic acid [extracellular]

2792. Secretion of 3-Methyl-Thio-Propionate, EC 3.1.1.3
   3-Methyl-Thio-Propionate [cytosol] => 3-Methyl-Thio-Propionate [extracellular]
   Evidence: PMID 3899101, 3085650, 1770796, 3689352 Closed in the default model.

2793. Transport of Phenyl Lactate, EC 3.1.1.4
   H+ [cytosol] + Phenyllactate [cytosol] => H+ [extracellular] + Phenyllactate [extracellular] Closed in the default model.

2794. Transport of 21-Hydroxypregnenolone, Active Transport, EC 3.1.1.4
   21-hydroxypregnenolone [cytosol] + ATP [cytosol] + H2O [cytosol] => ADP [cytosol] + H+ [cytosol] + Pi [cytosol] + 21-hydroxypregnenolone [extracellular] Closed in the default model.

2795. Transport of 21-Hydroxypregnenolone, Diffusion, EC 3.1.1.4
   21-hydroxypregnenolone [cytosol] <=> 21-hydroxypregnenolone [extracellular]

2796. Transport of 3- (4-Hydroxyphenyl)Lactate, EC 3.1.1.4
   4-hydroxyphenyllactate [cytosol] + H+ [cytosol] <=> H+ [extracellular] + 4-hydroxyphenyllactate [extracellular]

2797. Transport of 3- (3-Hydroxy-Phenyl)Propionate Hydroxy Derivative Glucuronide into Urine, EC 3.1.1.4
   3-(3-Hydroxy-Phenyl)Propionate Hydroxy Derivative Glucuronide [cytosol] <=> 3-(3-Hydroxy-Phenyl)Propionate Hydroxy Derivative Glucuronide [extracellular]
   Evidence: PMID 11375750

2798. Transpot of 3-Hydroxypropionate, EC 3.1.1.4
   hydracrylate [cytosol] <=> hydracrylate [extracellular]

2799. Transport of 3-Methoxytyramine, Diffusion, EC 3.1.1.4
   3-methoxytyramine [cytosol] => 3-methoxytyramine [extracellular] Closed in the default model.

2800. Transport of 3-Ureidoisobutyrate, Diffusion, EC 3.1.1.4
   3-ureidoisobutyrate [cytosol] => 3-ureidoisobutyrate [extracellular] Closed in the default model.

2801. Diffusion of 4-Acetamidobutanoate, EC 3.1.1.4
   4-acetamidobutanoate [extracellular] <=> 4-acetamidobutanoate [cytosol]

2802. Transport of 4- (Trimethylammonio)Butanoate, Sodium Symport, EC 3.1.1.4
   gamma-butyrobetaine [cytosol] + Na+ [cytosol] <=> Na+ [extracellular] + gamma-butyrobetaine [extracellular]

2803. Transport of 4- (Trimethylammonio)Butanoate, Proton Symport, EC 3.1.1.4
   gamma-butyrobetaine [cytosol] + H+ [cytosol] => H+ [extracellular] + gamma-butyrobetaine [extracellular] Closed in the default model.

2804. Transport of 5, 6-Dihydrouracil, Sodium Symport, EC 3.1.1.4
   5,6-Dihydrouracil [cytosol] + Na+ [cytosol] => Na+ [extracellular] + 5,6-Dihydrouracil [extracellular] Closed in the default model.

2805. Transport of 5, 6-Dihydrouracil, Diffusion, EC 3.1.1.4
   5,6-Dihydrouracil [cytosol] <=> 5,6-Dihydrouracil [extracellular]

2806. Transport of 5(S)-HPETE, Active Transport, EC 3.1.1.4
   5(S)-HPETE [cytosol] + ATP [cytosol] + H2O [cytosol] => ADP [cytosol] + H+ [cytosol] + Pi [cytosol] + 5(S)-HPETE [extracellular]
   Evidence: PMID 9831619, 5555776, 23104810 Closed in the default model.

2807. Transport of 5(S)-HPETE, Diffusion, EC 3.1.1.4
   5(S)-HPETE [cytosol] <=> 5(S)-HPETE [extracellular]

2808. D-Arabitol Transport via Diffusion, EC 3.1.1.4
   D-Arabitol [extracellular] => D-Arabitol [cytosol] Closed in the default model.

2809. D-Arabitol Transport in via Proton Symporter, EC 3.1.1.4
   H+ [extracellular] + D-Arabitol [extracellular] <=> H+ [cytosol] + D-Arabitol [cytosol]

2810. Transport of N-Acetyl-L-Glutamate, Diffusion, EC 3.1.1.4
   N-acetyl-L-glutamate [cytosol] => N-acetyl-L-glutamate [extracellular] Closed in the default model.

2811. Intra-Cellular Transport of Acetyl-Glycine, EC 3.1.1.4
   Acetyl-Glycine [mitochondria] <=> Acetyl-Glycine [cytosol]
   Evidence: PMID 24816252

2812. Extracellular Transport of Acetyl-Glycine, EC 3.1.1.4
   Acetyl-Glycine [cytosol] <=> Acetyl-Glycine [extracellular]
   Evidence: PMID 24816252

2813. Intracellular Transport of Acetyl-Lysine, EC 3.1.1.4
   Acetyl-L-Lysine [mitochondria] => Acetyl-L-Lysine [cytosol] Closed in the default model.

2814. Transport of Acetyl-Lysine, Extracellular, EC 3.1.1.4
   Acetyl-L-Lysine [cytosol] => Acetyl-L-Lysine [extracellular] Closed in the default model.

2815. Diffusion of N(2)-Acetyl-L-Ornithine, EC 3.1.1.4
   N-acetylornithine [cytosol] <=> N-acetylornithine [extracellular]

2816. Intra-Cellular Transport of Acetyl-Threonine, EC 3.1.1.4
   Acetyl-Threonine [mitochondria] => Acetyl-Threonine [cytosol]
   Evidence: PMID 24816252 Closed in the default model.

2817. Extracellular Transport of Acetyl-Threonine, EC 3.1.1.4
   Acetyl-Threonine [cytosol] => Acetyl-Threonine [extracellular]
   Evidence: PMID 24816252 Closed in the default model.

2818. Transport of Adipic Acid, Diffusion, EC 3.1.1.4
   Adipic Acid [cytosol] <=> Adipic Acid [extracellular]
   Evidence: PMID 20086080, 16829065, 19801636, 10446294

2819. Secretion of 2-Hydroxyadipic Acid, EC 3.1.1.4
   2-Hydroxyadipic Acid [cytosol] => 2-Hydroxyadipic Acid [extracellular] Closed in the default model.

2820. Transport of Allantoin, EC 3.1.1.4
   allantoin [cytosol] <=> allantoin [extracellular]

2821. Transport of S-Adenosyl-L-Methionine, Paracellular Transport, EC 3.1.1.4
   SAM [cytosol] <=> SAM [extracellular]
   Evidence: PMID 15901349

2822. Secretion of 19-Hydroxyandrost-4-Ene-3, 17-Dione, EC 3.1.2.2
   19-Hydroxyandrost-4-Ene-3,17-Dione [cytosol] => 19-Hydroxyandrost-4-Ene-3,17-Dione [extracellular] Closed in the default model.

Subsystem: Transport reactions